Galactose metabolism in an organism or community that the file does not name
Subsystem of B. uniformis ATCC 8492 (complicatedZ/CGP), a genome-scale metabolic model of an organism or community that the file does not name. It holds 9 reactions and 13 genes.
The model file names no subsystems; reactions are grouped by the subsystem or pathway that their identifiers have in BiGG, VMH, KEGG or MetaCyc, so a group may be only a fragment of its pathway.

1. ATP:D-tagatose-6-phosphate 1-phosphotransferase, EC 2.7.1.11, 2.7.1.144, 2.7.1.56
   ATP + D-Tagatose 6-phosphate => ADP + H+ + D-Tagatose 1,6-biphosphate  (cytosol)
   Genes: FBBAKNMD_02992 or FBBAKNMD_02237 or FBBAKNMD_02775

2. UDPglucose 4-epimerase, EC 5.1.3.2
   UDP-glucose <=> UDP-galactose  (cytosol)
   Genes: FBBAKNMD_01383 or FBBAKNMD_01240 or FBBAKNMD_01224 or FBBAKNMD_01738 or FBBAKNMD_01868

3. Protein-N(pai)-phosphohistidine:sugar N(pai)-phosphotransferase, EC 2.7.1.69
   Dulcose + Protein N-pros-phosphohistidine <=> Galactitol 1-phosphate + Protein histidine  (cytosol)
   Genes: FBBAKNMD_03805

4. a-galactosidase (stachyose), EC 3.2.1.22
   H2O + Stachyose => Galactose + Melitose  (cytosol)
   Genes: FBBAKNMD_01800 or FBBAKNMD_00932

5. melibiose galactohydrolase, EC 3.2.1.22
   H2O + Melibiose <=> D-Glucose + Galactose  (cytosol)
   Genes: FBBAKNMD_01800 or FBBAKNMD_00932

6. ATP:D-galactose 1-phosphotransferase, EC 2.7.1.6
   ATP + Galactose => ADP + H+ + D-Galactose 1-phosphate  (cytosol)
   Genes: FBBAKNMD_02359

7. Raffinose galactohydrolase, EC 3.2.1.22
   H2O + Melitose => Sucrose + Galactose  (cytosol)
   Genes: FBBAKNMD_01800 or FBBAKNMD_00932

8. sucrose glucohydrolase, EC 3.2.1.10, 3.2.1.20, 3.2.1.48
   H2O + Sucrose => D-Glucose + D-Fructose  (cytosol)
   Genes: FBBAKNMD_02562

9. rxn03838, EC 3.2.1.22
   H2O + Manninotriose => Galactose + Melibiose  (cytosol)
   Genes: FBBAKNMD_01800 or FBBAKNMD_00932